# Metabolic pathways - Actinoalloteichus fjordicus (part 2 of 8)
KEGG pathway acad01100
Organism: Actinoalloteichus fjordicus (Prokaryotes > Bacteria > Actinomycetota > Actinoalloteichus)
Projected from a reference pathway through KEGG orthologs, so not all of it need apply to this organism.

Siroheme biosynthesis, glutamyl-tRNA => siroheme (module M00846, complete in this genome):
8) Sirohydrochlorin <=> Siroheme. Siroheme + 2 H+ <=> Fe2+ + Sirohydrochlorin (R02864, EC 4.99.1.4). Catalysed by uroporphyrin-III C-methyltransferase / precorrin-2 dehydrogenase / sirohydrochlorin ferrochelatase: UA74_09165.

UDP-MurNAc biosynthesis, Fru-6P => UDP-MurNAc (module M00995, complete in this genome):
1) D-Fructose 6-phosphate <=> D-Glucosamine 6-phosphate. L-Glutamine + D-Fructose 6-phosphate <=> L-Glutamate + D-Glucosamine 6-phosphate (R00768, EC 2.6.1.16). Catalysed by glutamine---fructose-6-phosphate transaminase (isomerizing): UA74_01995, UA74_27995.
2) D-Glucosamine 6-phosphate <=> alpha-D-Glucosamine 1-phosphate. alpha-D-Glucosamine 1-phosphate <=> D-Glucosamine 6-phosphate (R02060, EC 5.4.2.10). Catalysed by phosphoglucosamine mutase: UA74_28030.
3) alpha-D-Glucosamine 1-phosphate <=> N-Acetyl-alpha-D-glucosamine 1-phosphate. Acetyl-CoA + alpha-D-Glucosamine 1-phosphate <=> CoA + N-Acetyl-alpha-D-glucosamine 1-phosphate (R05332, EC 2.3.1.157). Catalysed by bifunctional UDP-N-acetylglucosamine pyrophosphorylase / glucosamine-1-phosphate N-acetyltransferase: UA74_03635.
4) N-Acetyl-alpha-D-glucosamine 1-phosphate <=> UDP-N-acetyl-alpha-D-glucosamine. UTP + N-Acetyl-alpha-D-glucosamine 1-phosphate <=> Diphosphate + UDP-N-acetyl-alpha-D-glucosamine (R00416, EC 2.7.7.23). Catalysed by bifunctional UDP-N-acetylglucosamine pyrophosphorylase / glucosamine-1-phosphate N-acetyltransferase: UA74_03635.
5) UDP-N-acetyl-alpha-D-glucosamine <=> UDP-N-acetyl-3-(1-carboxyvinyl)-D-glucosamine. Phosphoenolpyruvate + UDP-N-acetyl-alpha-D-glucosamine <=> UDP-N-acetyl-3-(1-carboxyvinyl)-D-glucosamine + Orthophosphate (R00660, EC 2.5.1.7). Catalysed by UDP-N-acetylglucosamine 1-carboxyvinyltransferase: UA74_07095.
6) UDP-N-acetyl-3-(1-carboxyvinyl)-D-glucosamine <=> UDP-N-acetylmuramate. UDP-N-acetylmuramate + NAD+ <=> UDP-N-acetyl-3-(1-carboxyvinyl)-D-glucosamine + NADH + H+ (R03191, EC 1.3.1.98). Catalysed by UDP-N-acetylmuramate dehydrogenase: UA74_02175. Alternatively: UDP-N-acetylmuramate + NADP+ <=> UDP-N-acetyl-3-(1-carboxyvinyl)-D-glucosamine + NADPH + H+ (R03192, EC 1.3.1.98). Catalysed by UDP-N-acetylmuramate dehydrogenase: UA74_02175.

Glyoxylate cycle (module M00012, complete in this genome):
1) Acetyl-CoA + Oxaloacetate <=> Citrate. Reaction R00351 (UA74_14135, UA74_14140, UA74_28230), as in step 1 of module M00009.
2) Citrate <=> cis-Aconitate. Reaction R01325 (UA74_11475), as in step 2 of module M00009.
3) cis-Aconitate <=> Isocitrate. Reaction R01900 (UA74_11475), as in step 2 of module M00009.
4) Isocitrate <=> Glyoxylate. Isocitrate <=> Succinate + Glyoxylate (R00479, EC 4.1.3.1). Catalysed by isocitrate/methylisocitrate lyase: UA74_04240.
5) Acetyl-CoA + Glyoxylate <=> (S)-Malate. (S)-Malate + CoA <=> Acetyl-CoA + H2O + Glyoxylate (R00472, EC 2.3.3.9). Catalysed by malate synthase: UA74_27955.
6) (S)-Malate <=> Oxaloacetate. Reaction R00342 (UA74_27580), as in step 10 of module M00009.

Threonine biosynthesis, aspartate => homoserine => threonine (module M00018, complete in this genome):
1) L-Aspartate <=> 4-Phospho-L-aspartate. Reaction R00480 (UA74_01090), as in step 1 of module M00016.
2) 4-Phospho-L-aspartate <=> L-Aspartate 4-semialdehyde. Reaction R02291 (UA74_01095), as in step 2 of module M00016.
3) L-Aspartate 4-semialdehyde <=> L-Homoserine. L-Homoserine + NAD+ <=> L-Aspartate 4-semialdehyde + NADH + H+ (R01773, EC 1.1.1.3). Catalysed by homoserine dehydrogenase: UA74_06970. Alternatively: L-Homoserine + NADP+ <=> L-Aspartate 4-semialdehyde + NADPH + H+ (R01775, EC 1.1.1.3). Catalysed by homoserine dehydrogenase: UA74_06970.
4) L-Homoserine <=> O-Phospho-L-homoserine. ATP + L-Homoserine <=> ADP + O-Phospho-L-homoserine (R01771, EC 2.7.1.39). Catalysed by homoserine kinase: UA74_06980.
5) O-Phospho-L-homoserine <=> L-Threonine. O-Phospho-L-homoserine + H2O <=> L-Threonine + Orthophosphate (R01466, EC 4.2.3.1). Catalysed by threonine synthase: UA74_06975, UA74_08290.

Lycopene biosynthesis, geranylgeranyl-PP => lycopene (module M00097, complete in this genome):
1) Geranylgeranyl diphosphate <=> Prephytoene diphosphate. 2 Geranylgeranyl diphosphate <=> Diphosphate + Prephytoene diphosphate (R02065, EC 2.5.1.32). Catalysed by 15-cis-phytoene synthase: UA74_10150, UA74_18680.
2) Prephytoene diphosphate <=> 15-cis-Phytoene. Prephytoene diphosphate <=> Diphosphate + 15-cis-Phytoene (R04218, EC 2.5.1.32). Catalysed by 15-cis-phytoene synthase: UA74_10150, UA74_18680.
3) 15-cis-Phytoene <=> 15,9'-dicis-Phytofluene. Reaction R09653. No gene is listed for this step.
4) 15,9'-dicis-Phytofluene <=> 9,15,9'-tricis-zeta-Carotene. Reaction R09654. No gene is listed for this step.
5) 9,15,9'-tricis-zeta-Carotene <=> 9,9'-dicis-zeta-Carotene. Reaction R09655. No gene is listed for this step.
6) 9,9'-dicis-zeta-Carotene <=> 7,9,9'-tricis-Neurosporene. Reaction R09656. No gene is listed for this step.
7) 7,9,9'-tricis-Neurosporene <=> 7,9,7',9'-tetracis-Lycopene. Reaction R09658. No gene is listed for this step.
8) 7,9,7',9'-tetracis-Lycopene <=> Lycopene. Reaction R07512. No gene is listed for this step.
9) From the product of step 2: 15-cis-Phytoene <=> all-trans-Phytofluene. 15-cis-Phytoene + Acceptor <=> all-trans-Phytofluene + Reduced acceptor (R09692, EC 1.3.99.28, 1.3.99.29, 1.3.99.31). Catalysed by phytoene desaturase: UA74_10145.
10) all-trans-Phytofluene <=> all-trans-zeta-Carotene. all-trans-Phytofluene + Acceptor <=> all-trans-zeta-Carotene + Reduced acceptor (R04787, EC 1.3.99.28, 1.3.99.29, 1.3.99.31). Catalysed by phytoene desaturase: UA74_10145.
11) all-trans-zeta-Carotene <=> all-trans-Neurosporene. all-trans-zeta-Carotene + Reduced acceptor + Oxygen <=> all-trans-Neurosporene + 2 H2O + Acceptor (R04798, EC 1.3.99.26, 1.3.99.28, 1.3.99.31). Catalysed by phytoene desaturase: UA74_10145.
12) all-trans-Neurosporene <=> Lycopene. all-trans-Neurosporene + Reduced acceptor + Oxygen <=> Lycopene + Acceptor + 2 H2O (R04800, EC 1.3.99.26, 1.3.99.31). Catalysed by phytoene desaturase: UA74_10145.

Nocardicin A biosynthesis, L-pHPG + arginine + serine => nocardicin A (module M00736, complete in this genome):
1) L-4-Hydroxyphenylglycine + L-Arginine + L-Serine <=> Nocardicin G. 5 ATP + 3 L-4-Hydroxyphenylglycine + L-Arginine + L-Serine + H2O <=> 5 AMP + 5 Diphosphate + Nocardicin G + L-4-Hydroxyphenylglycyl-L-arginine (R10880). Catalysed by MbtH protein: UA74_05185, UA74_06500, UA74_14795; nocardicin nonribosomal peptide synthetase NocA: UA74_14815; nocardicin nonribosomal peptide synthetase NocB: UA74_14820.
2) Nocardicin G <=> Isonocardicin C. S-Adenosyl-L-methionine + Nocardicin G <=> 5'-Methylthioadenosine + Isonocardicin C (R10881, EC 2.5.1.38). Catalysed by isonocardicin synthase: UA74_14825.
3) Isonocardicin C <=> Nocardicin C (R10883, EC 5.1.1.14). Catalysed by nocardicin-A epimerase: UA74_14790.
4) Nocardicin C <=> Nocardicin A. Nocardicin C + 4 Reduced ferredoxin + 4 H+ + 2 Oxygen <=> Nocardicin A + 4 Oxidized ferredoxin + 3 H2O (R10882, EC 1.14.15.43). Catalysed by nocardicin C N-oxygenase: UA74_14780.
5) From the product of step 1: Nocardicin G <=> Nocardicin E. Reaction R10903. No gene is listed for this step.
6) Nocardicin E <=> Isonocardicin A. S-Adenosyl-L-methionine + Nocardicin E <=> 5'-Methylthioadenosine + Isonocardicin A (R03072, EC 2.5.1.38). Catalysed by isonocardicin synthase: UA74_14825.
7) Isonocardicin A <=> Nocardicin A (R03073, EC 5.1.1.14). Catalysed by nocardicin-A epimerase: UA74_14790.

Pyrimidine deoxyribonucleotide biosynthesis, UDP => dTTP (module M00938, complete in this genome):
1) UDP <=> dUDP. Reaction R02018 (UA74_08650, UA74_11265, UA74_11260), as in step 7 of module M00053.
2) dUDP <=> dUTP. Reaction R02331 (UA74_08140), as in step 8 of module M00053.
3) dUTP <=> dUMP. dUTP + H2O <=> dUMP + Diphosphate (R02100, EC 3.6.1.23). Catalysed by dUTP diphosphatase: UA74_08465.
4) dUMP <=> dTMP. 5,10-Methylenetetrahydrofolate + dUMP + NADPH + H+ <=> Tetrahydrofolate + dTMP + NADP+ (R06613, EC 2.1.1.148). Catalysed by thymidylate synthase (FAD): UA74_09485.
5) dTMP <=> dTDP. ATP + dTMP <=> ADP + dTDP (R02094, EC 2.7.4.9). Catalysed by dTMP kinase: UA74_01455, UA74_23005, UA74_26550, UA74_27275.
6) dTDP <=> dTTP. ATP + dTDP <=> ADP + dTTP (R02093, EC 2.7.4.6). Catalysed by nucleoside-diphosphate kinase: UA74_08140.

Ornithine-ammonia cycle (module M00978, complete in this genome):
1) Ammonia <=> L-Glutamine. ATP + L-Glutamate + Ammonia <=> ADP + Orthophosphate + L-Glutamine (R00253, EC 6.3.1.2). Catalysed by glutamine synthetase: UA74_25110, UA74_25155.
2) L-Glutamine <=> Carbamoyl phosphate. 2 ATP + L-Glutamine + HCO3- + H2O <=> 2 ADP + Orthophosphate + L-Glutamate + Carbamoyl phosphate (R00575, EC 6.3.5.5). Catalysed by carbamoyl-phosphate synthase large subunit: UA74_12210, UA74_17150; carbamoyl-phosphate synthase small subunit: UA74_12205.
3) Carbamoyl phosphate <=> L-Citrulline. Carbamoyl phosphate + L-Ornithine <=> Orthophosphate + L-Citrulline (R01398, EC 2.1.3.3). Catalysed by ornithine carbamoyltransferase: UA74_21615.
4) L-Citrulline <=> N-(L-Arginino)succinate. ATP + L-Citrulline + L-Aspartate <=> AMP + Diphosphate + N-(L-Arginino)succinate (R01954, EC 6.3.4.5). Catalysed by argininosuccinate synthase: UA74_17100.
5) N-(L-Arginino)succinate <=> L-Arginine. N-(L-Arginino)succinate <=> Fumarate + L-Arginine (R01086, EC 4.3.2.1). Catalysed by argininosuccinate lyase: UA74_21600.
6) L-Arginine <=> CO2 + Ammonia. L-Arginine + 2 H2O <=> L-Ornithine + CO2 + 2 Ammonia (R13308, EC 3.5.3.27). Catalysed by arginine dihydrolase: UA74_02660.

Ornithine biosynthesis, glutamate => ornithine (module M00028, complete in this genome):
1) L-Glutamate <=> N-Acetyl-L-glutamate. Acetyl-CoA + L-Glutamate <=> CoA + N-Acetyl-L-glutamate (R00259, EC 2.3.1.1). Catalysed by amino-acid N-acetyltransferase: UA74_09520; glutamate N-acetyltransferase / amino-acid N-acetyltransferase: UA74_21630.
2) N-Acetyl-L-glutamate <=> N-Acetyl-L-glutamate 5-phosphate. ATP + N-Acetyl-L-glutamate <=> ADP + N-Acetyl-L-glutamate 5-phosphate (R02649, EC 2.7.2.8). Catalysed by acetylglutamate kinase: UA74_21625.
3) N-Acetyl-L-glutamate 5-phosphate <=> N-Acetyl-L-glutamate 5-semialdehyde. N-Acetyl-L-glutamate 5-semialdehyde + Orthophosphate + NADP+ <=> N-Acetyl-L-glutamate 5-phosphate + NADPH + H+ (R03443, EC 1.2.1.38). Catalysed by N-acetyl-gamma-glutamyl-phosphate reductase: UA74_21635.
4) N-Acetyl-L-glutamate 5-semialdehyde <=> N-Acetylornithine. N-Acetylornithine + 2-Oxoglutarate <=> N-Acetyl-L-glutamate 5-semialdehyde + L-Glutamate (R02283, EC 2.6.1.11). Catalysed by acetylornithine/N-succinyldiaminopimelate aminotransferase: UA74_21620.
5) N-Acetylornithine <=> L-Ornithine. N-Acetylornithine + L-Glutamate <=> L-Ornithine + N-Acetyl-L-glutamate (R02282, EC 2.3.1.35). Catalysed by glutamate N-acetyltransferase / amino-acid N-acetyltransferase: UA74_21630.

Guanine ribonucleotide biosynthesis, IMP => GDP,GTP (module M00050, complete in this genome):
1) IMP <=> Xanthosine 5'-phosphate. IMP + NAD+ + H2O <=> Xanthosine 5'-phosphate + NADH + H+ (R01130, EC 1.1.1.205). Catalysed by IMP dehydrogenase: UA74_27870, UA74_27875.
2) Xanthosine 5'-phosphate <=> GMP. ATP + Xanthosine 5'-phosphate + Ammonia <=> AMP + Diphosphate + GMP (R01230, EC 6.3.5.2). Catalysed by GMP synthase (glutamine-hydrolysing): UA74_27830. Alternatively: ATP + Xanthosine 5'-phosphate + L-Glutamine + H2O <=> AMP + Diphosphate + GMP + L-Glutamate (R01231, EC 6.3.5.2). Catalysed by GMP synthase (glutamine-hydrolysing): UA74_27830.
3) GMP <=> GDP. ATP + GMP <=> ADP + GDP (R00332, EC 2.7.4.8). Catalysed by guanylate kinase: UA74_12225.
4) GDP <=> GTP. ATP + GDP <=> ADP + GTP (R00330, EC 2.7.4.6). Catalysed by nucleoside-diphosphate kinase: UA74_08140.

Pyrimidine ribonucleotide biosynthesis, UMP => UDP/UTP,CDP/CTP (module M00052, complete in this genome):
1) UMP <=> UDP. ATP + UMP <=> ADP + UDP (R00158, EC 2.7.4.22). Catalysed by uridylate kinase: UA74_08950.
2) UDP <=> UTP. ATP + UDP <=> ADP + UTP (R00156, EC 2.7.4.6). Catalysed by nucleoside-diphosphate kinase: UA74_08140.
3) UTP <=> CTP. ATP + UTP + Ammonia <=> ADP + Orthophosphate + CTP (R00571, EC 6.3.4.2). Catalysed by CTP synthase: UA74_21525. Alternatively: ATP + UTP + L-Glutamine + H2O <=> ADP + Orthophosphate + CTP + L-Glutamate (R00573, EC 6.3.4.2). Catalysed by CTP synthase: UA74_21525.
4) CTP <=> CDP. ATP + CDP <=> ADP + CTP (R00570, EC 2.7.4.6). Catalysed by nucleoside-diphosphate kinase: UA74_08140.

Ectoine biosynthesis, aspartate => ectoine (module M00033, complete in this genome):
1) L-Aspartate <=> 4-Phospho-L-aspartate. Reaction R00480 (UA74_01090), as in step 1 of module M00016.
2) 4-Phospho-L-aspartate <=> L-Aspartate 4-semialdehyde. Reaction R02291 (UA74_01095), as in step 2 of module M00016.
3) L-Aspartate 4-semialdehyde <=> L-2,4-Diaminobutanoate. L-Glutamate + L-Aspartate 4-semialdehyde <=> 2-Oxoglutarate + L-2,4-Diaminobutanoate (R06977, EC 2.6.1.76). Catalysed by diaminobutyrate-2-oxoglutarate transaminase: UA74_01835.
4) L-2,4-Diaminobutanoate <=> N(gamma)-Acetyldiaminobutyrate. L-2,4-Diaminobutanoate + Acetyl-CoA <=> N(gamma)-Acetyldiaminobutyrate + CoA (R06978, EC 2.3.1.178). Catalysed by L-2,4-diaminobutyric acid acetyltransferase: UA74_01830.
5) N(gamma)-Acetyldiaminobutyrate <=> Ectoine. N(gamma)-Acetyldiaminobutyrate <=> H2O + Ectoine (R06979, EC 4.2.1.108). Catalysed by L-ectoine synthase: UA74_01840, UA74_06915.

NAD biosynthesis, aspartate => quinolinate => NAD (module M00115, complete in this genome):
1) L-Aspartate <=> Iminoaspartate. L-Aspartate + Oxygen <=> Iminoaspartate + Hydrogen peroxide (R00481, EC 1.4.3.16). Catalysed by L-aspartate oxidase: UA74_09835.
2) Iminoaspartate <=> Quinolinate. Quinolinate + 2 H2O + Orthophosphate <=> Iminoaspartate + Glycerone phosphate (R04292, EC 2.5.1.72). Catalysed by quinolinate synthase: UA74_09830.
3) Quinolinate <=> Nicotinate D-ribonucleotide. Nicotinate D-ribonucleotide + Diphosphate + CO2 <=> Quinolinate + 5-Phospho-alpha-D-ribose 1-diphosphate (R03348, EC 2.4.2.19). Catalysed by nicotinate-nucleotide pyrophosphorylase (carboxylating): UA74_09840.
4) Nicotinate D-ribonucleotide <=> Deamino-NAD+. ATP + Nicotinate D-ribonucleotide <=> Diphosphate + Deamino-NAD+ (R03005, EC 2.7.7.18). Catalysed by nicotinate-nucleotide adenylyltransferase: UA74_08250.
5) Deamino-NAD+ <=> NAD+. ATP + Deamino-NAD+ + L-Glutamine + H2O <=> AMP + Diphosphate + NAD+ + L-Glutamate (R00257, EC 6.3.5.1). Catalysed by NAD+ synthase (glutamine-hydrolysing): UA74_25165.

Pantothenate biosynthesis, valine/L-aspartate => pantothenate (module M00119, complete in this genome):
1) L-Valine <=> 3-Methyl-2-oxobutanoic acid. Reaction R01214 (UA74_25040), as in step 5 of module M00019.
2) 3-Methyl-2-oxobutanoic acid <=> 2-Dehydropantoate. 5,10-Methylenetetrahydrofolate + 3-Methyl-2-oxobutanoic acid + H2O <=> Tetrahydrofolate + 2-Dehydropantoate (R01226, EC 2.1.2.11). Catalysed by 3-methyl-2-oxobutanoate hydroxymethyltransferase: UA74_25175.
3) 2-Dehydropantoate <=> (R)-Pantoate. (R)-Pantoate + NADP+ <=> 2-Dehydropantoate + NADPH + H+ (R02472, EC 1.1.1.169). Catalysed by 2-dehydropantoate 2-reductase: UA74_06855, UA74_07380.
4) New starting compound: L-Aspartate <=> beta-Alanine. L-Aspartate <=> beta-Alanine + CO2 (R00489, EC 4.1.1.11, 4.1.1.15). Catalysed by aspartate 1-decarboxylase: UA74_01600; glutamate decarboxylase: UA74_14300.
5) (R)-Pantoate + beta-Alanine <=> Pantothenate. ATP + (R)-Pantoate + beta-Alanine <=> AMP + Diphosphate + Pantothenate (R02473, EC 6.3.2.1). Catalysed by pantoate--beta-alanine ligase: UA74_01595.

Coenzyme A biosynthesis, pantothenate => CoA (module M00120, complete in this genome):
1) Pantothenate <=> D-4'-Phosphopantothenate. ATP + Pantothenate <=> ADP + D-4'-Phosphopantothenate (R03018, EC 2.7.1.33). Catalysed by type I pantothenate kinase: UA74_30295; type III pantothenate kinase: UA74_01605.
2) D-4'-Phosphopantothenate <=> (R)-4'-Phosphopantothenoyl-L-cysteine. CTP + D-4'-Phosphopantothenate + L-Cysteine <=> CMP + Diphosphate + (R)-4'-Phosphopantothenoyl-L-cysteine (R04231, EC 6.3.2.5). Catalysed by phosphopantothenoylcysteine decarboxylase / phosphopantothenate---cysteine ligase: UA74_12235.
3) (R)-4'-Phosphopantothenoyl-L-cysteine <=> Pantetheine 4'-phosphate. (R)-4'-Phosphopantothenoyl-L-cysteine <=> Pantetheine 4'-phosphate + CO2 (R03269, EC 4.1.1.36). Catalysed by phosphopantothenoylcysteine decarboxylase / phosphopantothenate---cysteine ligase: UA74_12235.
4) Pantetheine 4'-phosphate <=> Dephospho-CoA. ATP + Pantetheine 4'-phosphate <=> Diphosphate + Dephospho-CoA (R03035, EC 2.7.7.3). Catalysed by pantetheine-phosphate adenylyltransferase: UA74_25615.
5) Dephospho-CoA <=> CoA. ATP + Dephospho-CoA <=> ADP + CoA (R00130, EC 2.7.1.24). Catalysed by dephospho-CoA kinase: UA74_10680.

Biotin biosynthesis, pimeloyl-ACP/CoA => biotin (module M00123, complete in this genome):
1) Pimeloyl-[acyl-carrier protein] <=> 8-Amino-7-oxononanoate. Pimeloyl-[acyl-carrier protein] + L-Alanine <=> 8-Amino-7-oxononanoate + Acyl-carrier protein + CO2 (R10124, EC 2.3.1.47). Catalysed by 8-amino-7-oxononanoate synthase: UA74_09145.
2) New starting compound: Pimeloyl-CoA <=> 8-Amino-7-oxononanoate. Pimeloyl-CoA + L-Alanine <=> 8-Amino-7-oxononanoate + CoA + CO2 (R03210, EC 2.3.1.47). Catalysed by 8-amino-7-oxononanoate synthase: UA74_09145.
3) 8-Amino-7-oxononanoate <=> 7,8-Diaminononanoate. S-Adenosyl-L-methionine + 8-Amino-7-oxononanoate <=> S-Adenosyl-4-methylthio-2-oxobutanoate + 7,8-Diaminononanoate (R03231, EC 2.6.1.62). Catalysed by adenosylmethionine---8-amino-7-oxononanoate aminotransferase: UA74_09795.
4) 7,8-Diaminononanoate <=> Dethiobiotin. ATP + 7,8-Diaminononanoate + CO2 <=> ADP + Orthophosphate + Dethiobiotin (R03182, EC 6.3.3.3). Catalysed by dethiobiotin synthetase: UA74_09800.
5) Dethiobiotin <=> Biotin. Dethiobiotin + Sulfur donor + 2 S-Adenosyl-L-methionine + 2 e- + 2 H+ <=> Biotin + 2 L-Methionine + 2 5'-Deoxyadenosine (R01078, EC 2.8.1.6). Catalysed by biotin synthase: UA74_09810.

Galactofuranan biosynthesis, decaprenyl phosphate + UDP-GlcNAc (+ dTDP-Rha/UDP-Galf) => GL-5 (module M00888, complete in this genome):
1) Decaprenol phosphate + UDP-N-acetyl-D-glucosamine <=> GlcNAc-pyrophosphoryldecaprenol. UDP-N-acetyl-D-glucosamine + Decaprenol phosphate <=> UMP + GlcNAc-pyrophosphoryldecaprenol (R12075, EC 2.7.8.35). Catalysed by UDP-GlcNAc:undecaprenyl-phosphate/decaprenyl-phosphate GlcNAc-1-phosphate transferase: UA74_07025.
2) GlcNAc-pyrophosphoryldecaprenol + dTDP-L-rhamnose <=> Rhamnosyl-N-acetyl-glucosaminyl-decaprenyl diphosphate. dTDP-L-rhamnose + GlcNAc-pyrophosphoryldecaprenol <=> dTDP + Rhamnosyl-N-acetyl-glucosaminyl-decaprenyl diphosphate (R12077, EC 2.4.1.289). Catalysed by N-acetylglucosaminyl-diphospho-decaprenol L-rhamnosyltransferase: UA74_26630, UA74_28790.
3) Rhamnosyl-N-acetyl-glucosaminyl-decaprenyl diphosphate + UDP-alpha-D-galactofuranose <=> Glycolipid 3. UDP-alpha-D-galactofuranose + Rhamnosyl-N-acetyl-glucosaminyl-decaprenyl diphosphate <=> UDP + Glycolipid 3 (R12078, EC 2.4.1.287). Catalysed by rhamnopyranosyl-N-acetylglucosaminyl-diphospho-decaprenol beta-1,3/1,4-galactofuranosyltransferase: UA74_00695.
4) Glycolipid 3 <=> Glycolipid 4. UDP-alpha-D-galactofuranose + Glycolipid 3 <=> UDP + Glycolipid 4 (R12079, EC 2.4.1.287). Catalysed by rhamnopyranosyl-N-acetylglucosaminyl-diphospho-decaprenol beta-1,3/1,4-galactofuranosyltransferase: UA74_00695.
5) Glycolipid 4 <=> Glycolipid 5. UDP-alpha-D-galactofuranose + Glycolipid 4 <=> UDP + Glycolipid 5 (R12080, EC 2.4.1.288). Catalysed by galactofuranosylgalactofuranosylrhamnosyl-N-acetylglucosaminyl-diphospho-decaprenol beta-1,5/1,6-galactofuranosyltransferase: UA74_00685.

GABA (gamma-Aminobutyrate) shunt (module M00027, complete in this genome):
1) L-Glutamate <=> 4-Aminobutanoate. L-Glutamate <=> 4-Aminobutanoate + CO2 (R00261, EC 4.1.1.15). Catalysed by glutamate decarboxylase: UA74_14300.
2) 4-Aminobutanoate <=> Succinate semialdehyde. 4-Aminobutanoate + 2-Oxoglutarate <=> Succinate semialdehyde + L-Glutamate (R01648, EC 2.6.1.19). Catalysed by 4-aminobutyrate aminotransferase: UA74_11645.
3) Succinate semialdehyde <=> Succinate. Succinate semialdehyde + NAD+ + H2O <=> Succinate + NADH + H+ (R00713, EC 1.2.1.16). Catalysed by succinate-semialdehyde dehydrogenase / glutarate-semialdehyde dehydrogenase: UA74_11640. Alternatively: Succinate semialdehyde + NADP+ + H2O <=> Succinate + NADPH + H+ (R00714, EC 1.2.1.16, 1.2.1.79). Catalysed by succinate-semialdehyde dehydrogenase / glutarate-semialdehyde dehydrogenase: UA74_11640.

Methionine degradation (module M00035, complete in this genome):
1) L-Methionine <=> S-Adenosyl-L-methionine. Orthophosphate + Diphosphate + S-Adenosyl-L-methionine <=> ATP + L-Methionine + H2O (R00177, EC 2.5.1.6). Catalysed by S-adenosylmethionine synthetase: UA74_12240.
2) S-Adenosyl-L-methionine <=> S-Adenosyl-L-homocysteine. S-Adenosyl-L-methionine + DNA cytosine <=> S-Adenosyl-L-homocysteine + 5-Methylcytosine in DNA (R04858, EC 2.1.1.37). Catalysed by DNA (cytosine-5)-methyltransferase 1: UA74_13955, UA74_16275, UA74_24805.
3) S-Adenosyl-L-homocysteine <=> L-Homocysteine. S-Adenosyl-L-homocysteine + H2O <=> Adenosine + L-Homocysteine (R00192, EC 3.13.2.1). Catalysed by adenosylhomocysteinase: UA74_26555.
4) L-Serine + L-Homocysteine <=> L-Cystathionine. L-Serine + L-Homocysteine <=> L-Cystathionine + H2O (R01290, EC 4.2.1.22). Catalysed by cystathionine beta-synthase: UA74_03850.

Adenine ribonucleotide biosynthesis, IMP => ADP,ATP (module M00049, complete in this genome):
1) IMP <=> N6-(1,2-Dicarboxyethyl)-AMP. GTP + IMP + L-Aspartate <=> GDP + Orthophosphate + N6-(1,2-Dicarboxyethyl)-AMP (R01135, EC 6.3.4.4). Catalysed by adenylosuccinate synthase: UA74_29365.
2) N6-(1,2-Dicarboxyethyl)-AMP <=> AMP. N6-(1,2-Dicarboxyethyl)-AMP <=> Fumarate + AMP (R01083, EC 4.3.2.2). Catalysed by adenylosuccinate lyase: UA74_29285.
3) AMP <=> ADP. ATP + AMP <=> 2 ADP (R00127, EC 2.7.4.3). Catalysed by adenylate kinase: UA74_03100.
4) ADP <=> ATP. ATP + NDP <=> ADP + Nucleoside triphosphate (R00331, EC 2.7.4.6). Catalysed by nucleoside-diphosphate kinase: UA74_08140.

Entner-Doudoroff pathway, glucose-6P => glyceraldehyde-3P + pyruvate (module M00008, complete in this genome):
1) beta-D-Glucose 6-phosphate <=> D-Glucono-1,5-lactone 6-phosphate. Reaction R02736 (UA74_12405), as in step 1 of module M00004.
2) D-Glucono-1,5-lactone 6-phosphate <=> 6-Phospho-D-gluconate. Reaction R02035 (UA74_12395, UA74_20000), as in step 2 of module M00004.
3) 6-Phospho-D-gluconate <=> 2-Dehydro-3-deoxy-6-phospho-D-gluconate. 6-Phospho-D-gluconate <=> 2-Dehydro-3-deoxy-6-phospho-D-gluconate + H2O (R02036, EC 4.2.1.12). Catalysed by phosphogluconate dehydratase: UA74_08555.
4) 2-Dehydro-3-deoxy-6-phospho-D-gluconate <=> D-Glyceraldehyde 3-phosphate + Pyruvate (R05605, EC 4.1.2.14). Catalysed by 2-dehydro-3-deoxyphosphogluconate aldolase / (4S)-4-hydroxy-2-oxoglutarate aldolase: UA74_08550, UA74_13350, UA74_19535, UA74_22730.

Glycine cleavage system (module M00621, complete in this genome):
1) Glycine + Lipoylprotein <=> [Protein]-S8-aminomethyldihydrolipoyllysine + CO2 (R03425, EC 1.4.4.2). Catalysed by glycine cleavage system P protein (glycine dehydrogenase): UA74_11405.
2) [Protein]-S8-aminomethyldihydrolipoyllysine + Tetrahydrofolate <=> Dihydrolipoylprotein + 5,10-Methylenetetrahydrofolate + Ammonia (R04125, EC 2.1.2.10). Catalysed by glycine cleavage system T protein (aminomethyltransferase): UA74_25045.
3) Dihydrolipoylprotein <=> Lipoylprotein. Dihydrolipoylprotein + NAD+ <=> Lipoylprotein + NADH + H+ (R03815, EC 1.8.1.4). Catalysed by dihydrolipoyl dehydrogenase: UA74_06120, UA74_25065.
4) From the substrate of step 2: Glycine + Tetrahydrofolate <=> Ammonia + 5,10-Methylenetetrahydrofolate. Glycine + Tetrahydrofolate + NAD+ <=> 5,10-Methylenetetrahydrofolate + Ammonia + CO2 + NADH + H+ (R01221, EC 1.4.1.27). Catalysed by glycine cleavage system P protein (glycine dehydrogenase): UA74_11405; dihydrolipoyl dehydrogenase: UA74_06120, UA74_25065; glycine cleavage system T protein (aminomethyltransferase): UA74_25045; glycine cleavage system H protein: UA74_11380.

Galactose degradation, Leloir pathway, galactose => alpha-D-glucose-1P (module M00632, complete in this genome):
1) D-Galactose <=> alpha-D-Galactose (R10619, EC 5.1.3.3). Catalysed by aldose 1-epimerase: UA74_28245.
2) alpha-D-Galactose <=> alpha-D-Galactose 1-phosphate. ATP + alpha-D-Galactose <=> ADP + alpha-D-Galactose 1-phosphate (R01092, EC 2.7.1.6). Catalysed by galactokinase: UA74_08730.
3) alpha-D-Galactose 1-phosphate + UDP-glucose <=> UDP-alpha-D-galactose + D-Glucose 1-phosphate. UDP-glucose + alpha-D-Galactose 1-phosphate <=> D-Glucose 1-phosphate + UDP-alpha-D-galactose (R00955, EC 2.7.7.12). Catalysed by UDPglucose--hexose-1-phosphate uridylyltransferase: UA74_03230.
4) UDP-alpha-D-galactose <=> UDP-glucose. UDP-glucose <=> UDP-alpha-D-galactose (R00291, EC 5.1.3.2). Catalysed by UDP-glucose 4-epimerase: UA74_00645, UA74_02275, UA74_08725, UA74_13050.

Leucine biosynthesis, 2-oxoisovalerate => 2-oxoisocaproate (module M00432, complete in this genome):
1) 3-Methyl-2-oxobutanoic acid + Acetyl-CoA <=> alpha-Isopropylmalate. alpha-Isopropylmalate + CoA <=> Acetyl-CoA + 3-Methyl-2-oxobutanoic acid + H2O (R01213, EC 2.3.3.13). Catalysed by 2-isopropylmalate synthase: UA74_01070, UA74_25905.
2) alpha-Isopropylmalate => (2R,3S)-3-Isopropylmalate. alpha-Isopropylmalate <=> 2-Isopropylmaleate + H2O (R03968, EC 4.2.1.33). Catalysed by 3-isopropylmalate/(R)-2-methylmalate dehydratase large subunit: UA74_25845; 3-isopropylmalate/(R)-2-methylmalate dehydratase small subunit: UA74_25840. Then: (2R,3S)-3-Isopropylmalate <=> 2-Isopropylmaleate + H2O (R04001, EC 4.2.1.33). Catalysed by 3-isopropylmalate/(R)-2-methylmalate dehydratase large subunit: UA74_25845; 3-isopropylmalate/(R)-2-methylmalate dehydratase small subunit: UA74_25840.
3) (2R,3S)-3-Isopropylmalate <=> 4-Methyl-2-oxopentanoate. (2R,3S)-3-Isopropylmalate + NAD+ <=> (2S)-2-Isopropyl-3-oxosuccinate + NADH + H+ (R04426, EC 1.1.1.85). Catalysed by 3-isopropylmalate dehydrogenase: UA74_25910. Then: 4-Methyl-2-oxopentanoate + CO2 <=> (2S)-2-Isopropyl-3-oxosuccinate (R01652). Non-enzymatic.

dTDP-L-Rha biosynthesis, Glc-1P => dTDP-L-Rha (module M00793, complete in this genome):
1) D-Glucose 1-phosphate <=> dTDP-glucose. dTTP + D-Glucose 1-phosphate <=> Diphosphate + dTDP-glucose (R02328, EC 2.7.7.24). Catalysed by glucose-1-phosphate thymidylyltransferase: UA74_02750.
2) dTDP-glucose <=> dTDP-4-oxo-6-deoxy-D-glucose. dTDP-glucose <=> dTDP-4-oxo-6-deoxy-D-glucose + H2O (R06513, EC 4.2.1.46). Catalysed by dTDP-glucose 4,6-dehydratase: UA74_10400, UA74_26685.
3) dTDP-4-oxo-6-deoxy-D-glucose <=> dTDP-4-dehydro-beta-L-rhamnose (R06514, EC 5.1.3.13). Catalysed by dTDP-4-dehydrorhamnose 3,5-epimerase: UA74_28815.
4) dTDP-4-dehydro-beta-L-rhamnose <=> dTDP-L-rhamnose. dTDP-L-rhamnose + NADP+ <=> dTDP-4-dehydro-beta-L-rhamnose + NADPH + H+ (R02777, EC 1.1.1.133). Catalysed by dTDP-4-dehydrorhamnose reductase: UA74_26680.

Glycogen biosynthesis, glucose-1P => glycogen/starch (module M00854, complete in this genome):
1) D-Glucose 1-phosphate <=> UDP-glucose. UTP + D-Glucose 1-phosphate <=> Diphosphate + UDP-glucose (R00289, EC 2.7.7.9). Catalysed by UTP--glucose-1-phosphate uridylyltransferase: UA74_02115, UA74_03275.
2) UDP-glucose <=> Amylose. UDP-glucose + Amylose <=> UDP + Amylose (R00292, EC 2.4.1.11). Catalysed by glycogen synthase: UA74_06385.
3) From the substrate of step 1: D-Glucose 1-phosphate <=> ADP-glucose. ATP + D-Glucose 1-phosphate <=> Diphosphate + ADP-glucose (R00948, EC 2.7.7.27). Catalysed by glucose-1-phosphate adenylyltransferase: UA74_04570.
4) ADP-glucose <=> Amylose. Reaction R02421. No gene is listed for this step.
5) Amylose <=> Starch (R02110, EC 2.4.1.18). Catalysed by 1,4-alpha-glucan branching enzyme: UA74_07255, UA74_07495; 1,4-alpha-glucan branching enzyme: UA74_06395.

Lipoic acid biosynthesis, plants and bacteria, octanoyl-ACP => dihydrolipoyl-E2/H (module M00881, complete in this genome):
1) Octanoyl-[acp] <=> [Lipoyl-carrier protein E2]-N6-octanoyl-L-lysine. Octanoyl-[acp] + Lipoyl-carrier protein E2 <=> [Lipoyl-carrier protein E2]-N6-octanoyl-L-lysine + Acyl-carrier protein (R12427, EC 2.3.1.181). Catalysed by lipoyl(octanoyl) transferase: UA74_25080.
2) [Lipoyl-carrier protein E2]-N6-octanoyl-L-lysine <=> Enzyme N6-(dihydrolipoyl)lysine. [Lipoyl-carrier protein E2]-N6-octanoyl-L-lysine + [Fe-S] cluster scaffold protein carrying a [4Fe-4S]2+ cluster + 2 S-Adenosyl-L-methionine + 2 Reduced [2Fe-2S] ferredoxin + 8 H+ <=> Enzyme N6-(dihydrolipoyl)lysine + [Fe-S] cluster scaffold protein + 2 Hydrogen sulfide + 4 Fe2+ + 2 L-Methionine + 2 5'-Deoxyadenosine + 2 Oxidized [2Fe-2S] ferredoxin (R12423, EC 2.8.1.8). Catalysed by lipoyl synthase: UA74_25095.
3) From the substrate of step 1: Octanoyl-[acp] <=> [Glycine cleavage system H]-N6-octanoyl-L-lysine. Octanoyl-[acp] + Glycine cleavage system H <=> [Glycine cleavage system H]-N6-octanoyl-L-lysine + Acyl-carrier protein (R12428, EC 2.3.1.181). Catalysed by lipoyl(octanoyl) transferase: UA74_25080.
4) [Glycine cleavage system H]-N6-octanoyl-L-lysine <=> Dihydrolipoylprotein. [Glycine cleavage system H]-N6-octanoyl-L-lysine + [Fe-S] cluster scaffold protein carrying a [4Fe-4S]2+ cluster + 2 S-Adenosyl-L-methionine + 2 Reduced [2Fe-2S] ferredoxin + 8 H+ <=> Dihydrolipoylprotein + [Fe-S] cluster scaffold protein + 2 Hydrogen sulfide + 4 Fe2+ + 2 L-Methionine + 2 5'-Deoxyadenosine + 2 Oxidized [2Fe-2S] ferredoxin (R12424, EC 2.8.1.8). Catalysed by lipoyl synthase: UA74_25095.

Proline metabolism (module M00972, complete in this genome):
1) L-Ornithine <=> L-Glutamate 5-semialdehyde. L-Ornithine + 2-Oxoglutarate <=> L-Glutamate 5-semialdehyde + L-Glutamate (R00667, EC 2.6.1.13). Catalysed by ornithine--oxo-acid transaminase: UA74_23625.
2) L-Glutamate 5-semialdehyde <=> (S)-1-Pyrroline-5-carboxylate. L-Glutamate 5-semialdehyde <=> (S)-1-Pyrroline-5-carboxylate + H2O (R03314). Non-enzymatic.
3) (S)-1-Pyrroline-5-carboxylate <=> L-Proline. L-Proline + NAD+ <=> (S)-1-Pyrroline-5-carboxylate + NADH + H+ (R01248, EC 1.5.1.2). Catalysed by pyrroline-5-carboxylate reductase: UA74_02260. Alternatively: L-Proline + NADP+ <=> (S)-1-Pyrroline-5-carboxylate + NADPH + H+ (R01251, EC 1.5.1.2). Catalysed by pyrroline-5-carboxylate reductase: UA74_02260.
4) L-Proline <=> (S)-1-Pyrroline-5-carboxylate. L-Proline + Quinone <=> (S)-1-Pyrroline-5-carboxylate + Hydroquinone (R01253, EC 1.5.5.2). Catalysed by proline dehydrogenase: UA74_02255.

Serine biosynthesis, glycerate-3P => serine (module M00020, complete in this genome):
1) 3-Phospho-D-glycerate <=> 3-Phosphonooxypyruvate. 3-Phospho-D-glycerate + NAD+ <=> 3-Phosphonooxypyruvate + NADH + H+ (R01513, EC 1.1.1.95). Catalysed by D-3-phosphoglycerate dehydrogenase / 2-oxoglutarate reductase: UA74_05630, UA74_25920.
2) 3-Phosphonooxypyruvate <=> O-Phospho-L-serine. O-Phospho-L-serine + 2-Oxoglutarate <=> 3-Phosphonooxypyruvate + L-Glutamate (R04173, EC 2.6.1.52). Catalysed by phosphoserine aminotransferase: UA74_28265.
3) O-Phospho-L-serine <=> L-Serine. O-Phospho-L-serine + H2O <=> L-Serine + Orthophosphate (R00582, EC 3.1.3.3). Catalysed by phosphoserine phosphatase: UA74_06155.

C10-C20 isoprenoid biosynthesis, bacteria (module M00364, complete in this genome):
1) Dimethylallyl diphosphate + Isopentenyl diphosphate <=> Geranyl diphosphate. Dimethylallyl diphosphate + Isopentenyl diphosphate <=> Diphosphate + Geranyl diphosphate (R01658, EC 2.5.1.1). Catalysed by geranylgeranyl diphosphate synthase, type I: UA74_10140, UA74_24675.
2) Geranyl diphosphate + Isopentenyl diphosphate <=> trans,trans-Farnesyl diphosphate. Geranyl diphosphate + Isopentenyl diphosphate <=> Diphosphate + trans,trans-Farnesyl diphosphate (R02003, EC 2.5.1.10). Catalysed by geranylgeranyl diphosphate synthase, type I: UA74_10140, UA74_24675.
3) trans,trans-Farnesyl diphosphate + Isopentenyl diphosphate <=> Geranylgeranyl diphosphate. trans,trans-Farnesyl diphosphate + Isopentenyl diphosphate <=> Diphosphate + Geranylgeranyl diphosphate (R02061, EC 2.5.1.29). Catalysed by geranylgeranyl diphosphate synthase, type I: UA74_10140, UA74_24675.

Proline biosynthesis, glutamate => proline (module M00015, complete in this genome):
1) L-Glutamate <=> L-Glutamyl 5-phosphate. ATP + L-Glutamate <=> ADP + L-Glutamyl 5-phosphate (R00239, EC 2.7.2.11). Catalysed by glutamate 5-kinase: UA74_08220.
2) L-Glutamyl 5-phosphate <=> L-Glutamate 5-semialdehyde. L-Glutamate 5-semialdehyde + Orthophosphate + NADP+ <=> L-Glutamyl 5-phosphate + NADPH + H+ (R03313, EC 1.2.1.41). Catalysed by glutamate-5-semialdehyde dehydrogenase: UA74_08235.
3) L-Glutamate 5-semialdehyde <=> (S)-1-Pyrroline-5-carboxylate. L-Glutamate 5-semialdehyde <=> (S)-1-Pyrroline-5-carboxylate + H2O (R03314). Non-enzymatic.
4) (S)-1-Pyrroline-5-carboxylate <=> L-Proline. Reaction R01251 (UA74_02260), as in step 3 of module M00972.
